bin36.mdl (vicru93/Community-scale-metabolic-modelling-in-AD): Transport, Outer Membrane Porin
Organism: an organism or community that the file does not name
5 reactions and 1 gene.
The model file names no subsystems; reactions are grouped by the subsystem or pathway that their identifiers have in BiGG, VMH, KEGG or MetaCyc, so a group may be only a fragment of its pathway.

- K+ [extracellular space] <=> K+ [cytosol]. Potassium uptake (EC 1.A.1.-.-), encoded by bin36_SPAdes_re-assembly_contigs.fa_assembly.RAST.CDS.242.
- Ethanol [cytosol] <=> Ethanol [extracellular space]. ethanol transport via diffusion (extracellular to periplasm), no gene assigned.
- Acetaldehyde [cytosol] <=> Acetaldehyde [extracellular space]. acetaldehyde transport via diffusion (extracellular to periplasm), no gene assigned.
- Sulfite [cytosol] <=> Sulfite [extracellular space]. sulfite transport via diffusion (extracellular to periplasm), no gene assigned.
- H2S2O3 [cytosol] <=> H2S2O3 [extracellular space]. thiosulfate transport via diffusion (extracellular to periplasm), no gene assigned.